One subsystem of Path2Models BMID000000140903, a genome-scale metabolic model of Desulfotomaculum ruminis (strain ATCC 23193 / DSM 2154 / NCIB 8452 / DL): 7 reactions and 9 genes.
The model assigns no subsystems; reactions are grouped by the KEGG pathway of their KEGG reaction, so a group may be only a fragment of its pathway. Arrows are two-way because the pipeline did not curate directions.

1. reduced ferredoxin:acetylene oxidoreductase (ATP-hydrolysing), EC 1.18.6.1
   2 H(+) + reduced ferredoxin + H2O + ATP + acetylene ⇌ oxidized ferredoxin + ADP + phosphate + ethene  (intracellular)
   Genes: Desru_3450 or Desru_3451 or Desru_3454

2. trans-1,3-Dichloropropene chlorohydrolase, EC 3.8.1.5
   H2O + (E)-1,3-dichloropropene ⇌ H(+) + Cl(-) + 3-chloroprop-2-en-1-ol  (intracellular)
   Genes: Desru_0090

3. trans-3-Chloro-2-propene-1-ol:NAD+ oxidoreductase, EC 1.1.1.1
   H(+) + NADH(2-) + trans-3-Chloroallyl aldehyde ⇌ 3-chloroprop-2-en-1-ol + NAD(+)  (intracellular)
   Genes: Desru_0619 or Desru_1382 or Desru_2528

4. cis-3-chloro-2-propene-1-ol:NAD+ oxidoreductase, EC 1.1.1.1
   H(+) + NADH(2-) + cis-3-Chloroallyl aldehyde ⇌ cis-3-chloroprop-2-en-1-ol + NAD(+)  (intracellular)
   Genes: Desru_0619 or Desru_1382 or Desru_2528

5. cis-1,3-Dichloropropene chlorohydrolase, EC 3.8.1.5
   H2O + (Z)-1,3-dichloropropene ⇌ H(+) + Cl(-) + cis-3-chloroprop-2-en-1-ol  (intracellular)
   Genes: Desru_0090

6. 1,2-Dichloroethane halidohydrolase, EC 3.8.1.5
   H2O + 1,2-dichloroethane ⇌ H(+) + 2-chloroethanol + Cl(-)  (intracellular)
   Genes: Desru_0090

7. Chloroacetaldehyde:NAD+ oxidoreductase, EC 1.2.1.-, 1.2.1.3
   2 H(+) + NADH(2-) + chloroacetate ⇌ chloroacetaldehyde + H2O + NAD(+)  (intracellular)
   Genes: MetaCyc_GCNL_2307_MONOMER or MetaCyc_GCNL_2323_MONOMER

Subsystem: Chloroalkane and chloroalkene degradation